Phenylalanine metabolism in Gardnerella vaginalis
Subsystem of 2702.173 (emmamglass/Gardnerella_Pangenome), a genome-scale metabolic model of Gardnerella vaginalis. It holds 8 reactions and 10 genes.
The model file names no subsystems; reactions are grouped by the subsystem or pathway that their identifiers have in BiGG, VMH, KEGG or MetaCyc, so a group may be only a fragment of its pathway.
Gene identifiers with a prefix, such as pmf:P9303_17651, appear to be sequence matches in KEGG and can belong to other species.

1. Phenylpyruvate keto-enol-isomerase, EC 5.3.2.1
   Phenylpyruvate <-> enol-Phenylpyruvate  (cytosol)
   Genes: pmf:P9303_17651

2. Acetaldehyde Dehydrogenase (Acetylating), EC 1.2.1.10
   Acetaldehyde + NAD + CoA <-> NADH + Acetyl-CoA + H+  (cytosol)
   Genes: gva:HMPREF0424_0254

3. Phenylalanine Transaminase, EC 2.6.1.1, 2.6.1.5, 2.6.1.57
   L-Glutamate + Phenylpyruvate <-> 2-Oxoglutarate + L-Phenylalanine  (cytosol)
   Genes: gva:HMPREF0424_0235 or gva:HMPREF0424_1220

4. 2-phenylacetamide amidohydrolase, EC 3.5.1.4
   2-Phenylacetamide + H2O + H+ <-> NH3 + PACT  (cytosol)
   Genes: lagg:B0E33_10030

5. Phenylacetate-Coa Ligase, EC 6.2.1.30
   ATP + CoA + PACT -> AMP + Phenylacetyl-CoA + PPi + 2 H+  (cytosol)
   Genes: dov:DSCO28_35770 or dwd:DSCW_47150 or dba:Dbac_1405

6. trans-Cinnamate,NADH:oxygen oxidoreductase (2,3-hydroxylating), EC 1.14.12.19
   (E)-Cinnamate + NADH + O2 + H+ -> cis-3-(3-Carboxyethenyl)-3,5-cyclohexadiene-1,2-diol + NAD  (cytosol)
   Genes: soh:D1869_14870

7. 3-phenylpropanoate,NADH:oxygen oxidoreductase (2,3-hydroxylating), EC 1.14.12.19
   Phenylpropanoate + NADH + O2 + H+ -> cis-3-(3-carboxyethyl)-3,5-cyclohexadiene-1,2-diol + NAD  (cytosol)
   Genes: soh:D1869_14870

8. N-Benzoylglycine amidohydrolase, EC 3.5.1.32
   Hippurate + H2O <-> Glycine + Benzoate  (cytosol)
   Genes: paf:PAM18_2040

Genes: dov:DSCO28_35770, dwd:DSCW_47150, dba:Dbac_1405, pmf:P9303_17651, gva:HMPREF0424_0254, gva:HMPREF0424_0235, gva:HMPREF0424_1220, lagg:B0E33_10030, soh:D1869_14870, paf:PAM18_2040